Pyruvate metabolism in Eubacterium dolichum DSM 3991
Subsystem of AGORA 1.03 Eubacterium dolichum DSM 3991, a genome-scale metabolic model of Eubacterium dolichum DSM 3991. It holds 11 reactions and 12 genes.

1. aldehyde dehydrogenase (aminoacetaldehyde, nad[c]) (AACGLYDH)
   Aminoacetaldehyde + H2O + NAD+ <=> Glycine + 2 H+ + NADH  (cytosol)
   Genes: 428127.7.peg.1552

2. acetate kinase (ACKr), EC 2.7.2.1, 2.7.2.15
   acetate + ATP <=> Acetyl phosphate + ADP  (cytosol)
   Genes: 428127.7.peg.1218

3. phosphotransacetylase (PTAr), EC 2.3.1.8
   Acetyl-CoA + phosphate <=> Acetyl phosphate + CoA  (cytosol)
   Genes: 428127.7.peg.1872 or 428127.7.peg.96

4. alcohol dehydrogenase (glycerol) (ALCD19), EC 1.1.1.21, 1.1.1.72
   D-Glyceraldehyde + H+ + NADH <=> Glycerol + NAD+  (cytosol)
   Genes: 428127.7.peg.608

5. alcohol dehydrogenase (butanol) (ALCD4), EC 1.1.1, 1.1.1.-
   butanol + NAD+ <=> Butanal + H+ + NADH  (cytosol)
   Genes: 428127.7.peg.577

6. Dihydroxyacetone phosphotransferase (DHAPT), EC 2.7.1.121
   glycerone + Phosphoenolpyruvate => Dihydroxyacetone phosphate + pyruvate  (cytosol)
   Genes: 428127.7.peg.610

7. L-Lactate dehydrogenase, reversible (L_LACDr)
   2 Ferricytochrome c + (S)-lactate <=> 2 Ferrocytochrome C + 2 H+ + pyruvate  (cytosol)
   Genes: 428127.7.peg.123 or 428127.7.peg.1499

8. pyruvate formate lyase (PFL), EC 2.3.1.54
   CoA + pyruvate => Acetyl-CoA + Formate  (cytosol)
   Genes: 428127.7.peg.1700 and 428127.7.peg.1701

9. Pyruvate-flavodoxin oxidoreductase (EC 1.2.7.-) (POR4)
   Acetyl-CoA + CO2 + Reduced ferredoxin <=> CoA + Oxidized ferredoxin + H+ + pyruvate  (cytosol)
   Genes: 428127.7.peg.1530

10. L-Lactate dehydrogenase (ubiquinone) (L_LACD2), EC 1.1.2.3
   (S)-lactate + Ubiquinone-8 => pyruvate + Ubiquinol-8  (cytosol)
   Genes: 428127.7.peg.123 or 428127.7.peg.1499

11. L-Lactate dehydrogenase (menaquinone) (L_LACD3), EC 1.1.2.3
   (S)-lactate + Menaquinone 8 => Menaquinol 8 + pyruvate  (cytosol)
   Genes: 428127.7.peg.123 or 428127.7.peg.1499